Glycolysis/gluconeogenesis in Helicobacter pylori Hp P 13b
Subsystem of AGORA2 Helicobacter pylori Hp P 13b, a genome-scale metabolic model of Helicobacter pylori Hp P 13b, version 2.01. It holds 20 reactions and 19 genes.
Reactions are grouped by the subsystem they have in other AGORA2 strains.

- Ethanol + NAD+ <-> Acetaldehyde + H+ + NADH in the cytoplasm. alcohol dehydrogenase (ethanol) (EC 1.1.1.1, 1.1.1.71), encoded by AYS36_RS07430 or AYS36_RS02975 or AYS36_RS02975 or AYS36_RS07430.
- D-Glycerate 2-phosphate <-> H2O + Phosphoenolpyruvate in the cytoplasm. Enolase (EC 4.2.1.11), encoded by 992107.3.246_3.peg.
- D-Fructose 1,6-bisphosphate <-> Dihydroxyacetone phosphate + Glyceraldehyde 3-phosphate in the cytoplasm. Fructose-Bisphosphate Aldolase (EC 4.1.2.13), encoded by 992107.3.267_5.peg.
- Dihydroxyacetone phosphate <-> Glyceraldehyde 3-phosphate in the cytoplasm. Triose-Phosphate Isomerase (EC 5.3.1.1), encoded by 992107.3.283_45.peg.
- Glyceraldehyde 3-phosphate + NAD+ + phosphate <-> 3-Phospho-D-glyceroyl phosphate + H+ + NADH in the cytoplasm. Glyceraldehyde-3-Phosphate Dehydrogenase (EC 1.2.1.12, 1.2.1.59), encoded by 992107.3.1165_11.peg or 992107.3.1497_11.peg.
- 3-Phospho-D-glyceroyl phosphate <-> 2,3-bisphosphonato-D-glycerate(5-) + H+ in the cytoplasm. Diphosphoglyceromutase (EC 5.4.2.4), encoded by AYS36_RS06890.
- 3-Phospho-D-glycerate + ATP <-> 3-Phospho-D-glyceroyl phosphate + ADP in the cytoplasm. Phosphoglycerate Kinase (EC 2.7.2.3), encoded by 992107.3.1496_30.peg.
- D-Fructose 1,6-bisphosphate + H2O -> D-Fructose 6-phosphate + phosphate in the cytoplasm. Fructose-Bisphosphatase (EC 3.1.3.11), encoded by 992107.3.1527_8.peg.
- beta-D-glucose 6-phosphate <-> D-Fructose 6-phosphate in the cytoplasm. beta-D-Glucose 6-phosphate ketol-isomerase (EC 5.3.1.9), encoded by WP_000957575.1 or AYS36_RS06325.
- D-Glucose 6-phosphate <-> D-Fructose 6-phosphate in the cytoplasm. Glucose-6-Phosphate Isomerase (EC 5.3.1.9), encoded by 992107.3.1310_27.peg.
- ATP + D-glucose -> ADP + D-Glucose 6-phosphate + H+ in the cytoplasm. Hexokinase (D-Glucose:ATP) (EC 2.7.1.1, 2.7.1.2), encoded by WP_001126934.1 or AYS36_RS02980.
- D-Glucose 6-phosphate <-> beta-D-glucose 6-phosphate in the cytoplasm. alpha-D-Glucose 6-phosphate ketol-isomerase (EC 5.3.1.9), encoded by WP_000957575.1 or AYS36_RS06325.
- D-Glucose 1-phosphate <-> D-Glucose 6-phosphate in the cytoplasm. Phosphoglucomutase (EC 5.4.2.2, 5.4.2.5, 5.4.2.8), encoded by AYS36_RS06890.
- ATP + beta D-glucose -> ADP + beta-D-glucose 6-phosphate + H+ in the cytoplasm. ATPD-glucose 6-phosphotransferase (EC 2.7.1.1), encoded by AYS36_RS02980 or WP_001126934.1.
- ATP + D-Tagatose 6-phosphate -> ADP + H+ + D-Tagatose 1,6-biphosphate in the cytoplasm. Phosphofructokinase (EC 2.7.1.11), encoded by WP_000150067.1.
- D-Glycerate 2-phosphate <-> 3-Phospho-D-glycerate in the cytoplasm. Phosphoglycerate Mutase (EC 5.4.2.1, 5.4.2.11, 5.4.2.12), encoded by 992107.3.1223_34.peg.
- ATP + H2O + Pyruvate -> AMP + 2 H+ + Phosphoenolpyruvate + phosphate in the cytoplasm. phosphoenolpyruvate synthase (EC 2.7.9.2), encoded by WP_001269185.1 or AYS36_RS01030.
- H+ + lipoamide + Pyruvate -> S-Acetyldihydrolipoamide + CO2 in the cytoplasm. pyruvate dehydrogenase (lipoamide) (EC 1.2.4.1), no gene assigned.
- S-Acetyldihydrolipoamide + CoA <-> Acetyl-CoA + dihydrolipoamide in the cytoplasm. pyruvate dehydrogenase (dihydrolipoamide) reversible (EC 2.3.1.12), no gene assigned.
- dihydrolipoamide + NAD+ -> H+ + lipoamide + NADH in the cytoplasm. pyruvate dehydrogenase (dihydrolipoamide dehydrogenase) (EC 1.8.1.4), no gene assigned.

Genes: AYS36_RS07430, AYS36_RS02975, AYS36_RS06890, 992107.3.246_3.peg, 992107.3.267_5.peg, 992107.3.1527_8.peg, WP_000957575.1, AYS36_RS06325, 992107.3.1165_11.peg, 992107.3.1497_11.peg, WP_001126934.1, AYS36_RS02980, WP_000150067.1, 992107.3.1310_27.peg, 992107.3.1496_30.peg, 992107.3.1223_34.peg, WP_001269185.1, AYS36_RS01030, 992107.3.283_45.peg